AGORA2 Staphylococcus aureus M1373: Vitamin B12 metabolism
Organism: Staphylococcus aureus M1373
11 reactions and 3 genes.

- ATP + Cobinamide + H+ <=> Adenosyl cobinamide + triphosphate(5-) in the cytosol. Cobinamide adenyltransferase (EC 2.5.1.17), no gene assigned. MetaNetX MNXR81868.
- Adenosyl cobinamide + ATP => Adenosyl cobinamide phosphate + ADP + H+ in the cytosol. Adenosyl cobinamide kinase (EC 2.7.1.156), no gene assigned. MetaNetX MNXR81559.
- Adenosyl cobinamide phosphate + GTP + H+ => Adenosine-GDP-cobinamide + Diphosphate in the cytosol. Adenosyl cobinamide phosphate guanyltransferase (EC 2.7.1.156), no gene assigned. MetaNetX MNXR356.
- Adenosine-GDP-cobinamide + N1-(alpha-D-ribosyl)-5,6-dimethylbenzimidazole => Adenosylcobalamin + GMP + H+ in the cytosol. Adenosylcobalamin 5-phosphate synthase (EC 3.1.3.73), no gene assigned. MetaNetX MNXR81563.
- ATP + Cob(I)alamin + H+ <=> Adenosylcobalamin + triphosphate(5-) in the cytosol. cob(I)alamin adenosyltransferase (EC 2.5.1.17), no gene assigned. MetaNetX MNXR81874.
- 2 S-Adenosyl-L-methionine + Coproporphyrinogen III => 2 CO2 + 2 5-Deoxyadenosine + 2 L-methionine + Protoporphyrinogen IX in the cytosol. Oxygen Independent coproporphyrinogen-III oxidase (EC 1.3.99.22), no gene assigned. MetaNetX MNXR1273.
- N1-(5-Phospho-alpha-D-ribosyl)-5,6-dimethylbenzimidazole + H2O => phosphate + N1-(alpha-D-ribosyl)-5,6-dimethylbenzimidazole in the cytosol. alpha-ribazole 5-phosphate phosphatase (EC 3.1.3.-), no gene assigned. MetaNetX MNXR4671.
- S-Adenosyl-L-methionine + Uroporphyrinogen III <=> S-Adenosyl-L-homocysteine + H+ + Precorrin 1 in the cytosol. S adenosyl L methionine uroporphyrinogen III C methyltransferase, encoded by U91_RS04995. MetaNetX MNXR5475.
- S-Adenosyl-L-methionine + Precorrin 1 <=> S-Adenosyl-L-homocysteine + dihydrosirohydrochlorin in the cytosol. S adenosyl L methionine precorrin 1 C methyltransferase, encoded by U91_RS04995. MetaNetX MNXR6043.
- dihydrosirohydrochlorin + NAD+ => H+ + NADH + sirohydrochlorin in the cytosol. sirohydrochlorin dehydrogenase (NAD) (EC 1.3.1.76, 2.1.1.107), encoded by 1158491.3.187_2.peg or 1158491.3.405_1.peg. MetaNetX MNXR69898.
- Fe2+ + sirohydrochlorin => 3 H+ + Siroheme in the cytosol. sirohydrochlorin ferrochelatase (EC 2.1.1.107, 1.3.1.76, 4.99.1.4), no gene assigned. MetaNetX MNXR69900.